Metabolic pathways - Sporosarcina sp. Te-1 (part 6 of 6)
KEGG pathway spoo01100
Organism: Sporosarcina sp. Te-1 (Prokaryotes > Bacteria > Bacilli > Sporosarcina)
Projected from a reference pathway through KEGG orthologs, so not all of it need apply to this organism.

[Further reactions]
- D-Tagatose 1,6-bisphosphate <=> D-Glyceraldehyde 3-phosphate. D-Tagatose 1,6-bisphosphate <=> Glycerone phosphate + D-Glyceraldehyde 3-phosphate (R01069, EC 4.1.2.40). Catalysed by tagatose 1,6-diphosphate aldolase GatY/KbaY: J3U78_19890.
- D-Tagatose 6-phosphate <=> D-Tagatose 1,6-bisphosphate. CTP + D-Tagatose 6-phosphate <=> CDP + D-Tagatose 1,6-bisphosphate (R03237, EC 2.7.1.11). Catalysed by 6-phosphofructokinase 1: pfkA.
- D-Tagatose 6-phosphate <=> D-Tagatose 1,6-bisphosphate. UTP + D-Tagatose 6-phosphate <=> UDP + D-Tagatose 1,6-bisphosphate (R03238, EC 2.7.1.11). Catalysed by 6-phosphofructokinase 1: pfkA.
- D-Tagatose 6-phosphate <=> D-Tagatose 1,6-bisphosphate. ITP + D-Tagatose 6-phosphate <=> IDP + D-Tagatose 1,6-bisphosphate (R03239, EC 2.7.1.11). Catalysed by 6-phosphofructokinase 1: pfkA.
- myo-Inositol 4-phosphate <=> myo-Inositol. myo-Inositol 4-phosphate + H2O <=> myo-Inositol + Orthophosphate (R01186, EC 3.1.3.25). Catalysed by myo-inositol-1(or 4)-monophosphatase: J3U78_06470.
- Putrescine <=> N-Acetylputrescine. Acetyl-CoA + Putrescine <=> CoA + N-Acetylputrescine (R01154, EC 2.3.1.57). Catalysed by diamine N-acetyltransferase: J3U78_04400, J3U78_07320, J3U78_08510, J3U78_09695, J3U78_09705, J3U78_11465, J3U78_12895, J3U78_13965, J3U78_16820, J3U78_18240.
- Agmatine <=> N1-[(S)-3-amino-3-carboxypropyl]agmatine. N1-[(S)-3-amino-3-carboxypropyl]agmatine + NADP+ + H2O <=> Agmatine + L-Aspartate 4-semialdehyde + NADPH + H+ (R13291, EC 1.5.1.55). Catalysed by carboxyaminopropylagmatine dehydrogenase: J3U78_09375.
- N1-[(S)-3-amino-3-carboxypropyl]agmatine <=> N1-(3-Aminopropyl)agmatine. N1-[(S)-3-amino-3-carboxypropyl]agmatine <=> N1-(3-Aminopropyl)agmatine + CO2 (R13284, EC 4.1.1.127). Catalysed by carboxyaminopropylagmatine decarboxylase: nspC (J3U78_09380).
- 5-Hydroxy-N-formylkynurenine <=> 5-Hydroxykynurenine. 5-Hydroxy-N-formylkynurenine + H2O <=> 5-Hydroxykynurenine + Formate (R04911, EC 3.5.1.9). Catalysed by arylformamidase: kynB.
- 3,4-Dihydroxymandelaldehyde <=> 3,4-Dihydroxyphenylethyleneglycol. 3,4-Dihydroxyphenylethyleneglycol + NAD+ <=> 3,4-Dihydroxymandelaldehyde + NADH + H+ (R04880, EC 1.1.1.1). Catalysed by S-(hydroxymethyl)glutathione dehydrogenase / alcohol dehydrogenase: J3U78_12625.
- N-Methylhydantoin <=> N-Carbamoylsarcosine. ATP + N-Methylhydantoin + 2 H2O <=> ADP + Orthophosphate + N-Carbamoylsarcosine (R03187, EC 3.5.2.14). Catalysed by N-methylhydantoinase A: J3U78_19435, J3U78_19450; N-methylhydantoinase B: J3U78_19430, J3U78_19455.
- L-Glutamate 5-semialdehyde <=> L-Glutamate. L-Glutamate 5-semialdehyde + NAD+ + H2O <=> L-Glutamate + NADH + H+ (R00245, EC 1.2.1.88). Catalysed by 1-pyrroline-5-carboxylate dehydrogenase: pruA.
- 3'-Phosphoadenylyl sulfate <=> Adenylyl sulfate. 3'-Phosphoadenylyl sulfate + H2O <=> Adenylyl sulfate + Orthophosphate (R00508, EC 3.1.3.7). Catalysed by bifunctional oligoribonuclease and PAP phosphatase NrnA: J3U78_00755.
- sn-Glycerol 3-phosphate <=> Glycerone phosphate. sn-Glycerol 3-phosphate + NAD+ <=> Glycerone phosphate + NADH + H+ (R00842, EC 1.1.1.94). Catalysed by glycerol-3-phosphate dehydrogenase (NAD(P)+): J3U78_05030.
- sn-Glycerol 3-phosphate <=> Glycerone phosphate. sn-Glycerol 3-phosphate + NADP+ <=> Glycerone phosphate + NADPH + H+ (R00844, EC 1.1.1.94). Catalysed by glycerol-3-phosphate dehydrogenase (NAD(P)+): J3U78_05030.
- sn-Glycerol 3-phosphate <=> Glycerol. ATP + Glycerol <=> ADP + sn-Glycerol 3-phosphate (R00847, EC 2.7.1.30). Catalysed by glycerol kinase: glpK (J3U78_05385).
- sn-Glycerol 3-phosphate <=> Glycerone phosphate. sn-Glycerol 3-phosphate + FAD <=> Glycerone phosphate + FADH2 (R00848, EC 1.1.5.3). Catalysed by glycerol-3-phosphate dehydrogenase: J3U78_05380, J3U78_19160.
- sn-Glycerol 3-phosphate <=> 1-Acyl-sn-glycerol 3-phosphate. Acyl phosphate + sn-Glycerol 3-phosphate <=> 1-Acyl-sn-glycerol 3-phosphate + Orthophosphate (R12241, EC 2.3.1.275). Catalysed by acyl phosphate:glycerol-3-phosphate acyltransferase: plsY (J3U78_04280), J3U78_16770.
- 1,2-Diacyl-sn-glycerol <=> Phosphatidate. ATP + 1,2-Diacyl-sn-glycerol <=> ADP + Phosphatidate (R02240, EC 2.7.1.107). Catalysed by diacylglycerol kinase (ATP): J3U78_09940.
- Diglucosyldiacylglycerol <=> Glycerophosphoglycoglycerolipid. Phosphatidylglycerol + Diglucosyldiacylglycerol <=> 1,2-Diacyl-sn-glycerol + Glycerophosphoglycoglycerolipid (R05081, EC 2.7.8.20). Catalysed by lipoteichoic acid synthase: J3U78_02230, J3U78_08440, J3U78_08460.
- alpha-Kojibiosyldiacylglycerol <=> Glycerophosphoglycoglycerolipid. Phosphatidylglycerol + alpha-Kojibiosyldiacylglycerol <=> 1,2-Diacyl-sn-glycerol + Glycerophosphoglycoglycerolipid (R10849, EC 2.7.8.20). Catalysed by lipoteichoic acid synthase: J3U78_02230, J3U78_08440, J3U78_08460.
- N-Acetyl-D-glucosamine 6-phosphate <=> D-Glucosamine 6-phosphate. N-Acetyl-D-glucosamine 6-phosphate + H2O <=> D-Glucosamine 6-phosphate + Acetate (R02059, EC 3.5.1.25). Catalysed by N-acetylglucosamine-6-phosphate deacetylase: nagA (J3U78_19880), nagA (J3U78_20345).
- N-Acetyl-D-glucosamine 6-phosphate <=> N-Acetylmuramic acid 6-phosphate. (R)-Lactate + N-Acetyl-D-glucosamine 6-phosphate <=> N-Acetylmuramic acid 6-phosphate + H2O (R08555, EC 4.2.1.126). Catalysed by N-acetylmuramic acid 6-phosphate etherase: murQ (J3U78_20305).
- Ethanolamine <=> Acetaldehyde. Ethanolamine <=> Acetaldehyde + Ammonia (R00749, EC 4.3.1.7). Catalysed by ethanolamine ammonia-lyase large subunit: J3U78_17310; ethanolamine ammonia-lyase small subunit: eutC (J3U78_17315); ethanolamine utilization protein EutA: J3U78_17305.
- CDP-diacylglycerol <=> Phosphatidylglycerophosphate. CDP-diacylglycerol + sn-Glycerol 3-phosphate <=> CMP + Phosphatidylglycerophosphate (R01801, EC 2.7.8.5). Catalysed by CDP-diacylglycerol---glycerol-3-phosphate 3-phosphatidyltransferase: pgsA (J3U78_05440).
- Phosphatidylglycerophosphate <=> Phosphatidylglycerol. Phosphatidylglycerophosphate + H2O <=> Phosphatidylglycerol + Orthophosphate (R02029, EC 3.1.3.27). Catalysed by phosphatidylglycerophosphatase: J3U78_01870.
- Cardiolipin <=> Phosphatidylglycerol. 2 Phosphatidylglycerol <=> Cardiolipin + Glycerol (R07390, EC 2.7.8.-). Catalysed by cardiolipin synthase A/B: cls (J3U78_12110).
- D-Ornithine <=> 5-Amino-2-oxopentanoic acid. D-Ornithine + 2-Oxo acid <=> 5-Amino-2-oxopentanoic acid + D-Amino acid (R02459, EC 2.6.1.21). Catalysed by D-alanine transaminase: dat.
- Glutathione <=> Cys-Gly. Glutathione + H2O <=> Cys-Gly + L-Glutamate (R00494, EC 3.4.19.13). Catalysed by gamma-glutamyltranspeptidase / glutathione hydrolase: ggt (J3U78_11840), J3U78_21090.
- Cys-Gly <=> Glycine + L-Cysteine. Cys-Gly + H2O <=> L-Cysteine + Glycine (R00899, EC 3.4.11.1). Catalysed by leucyl aminopeptidase: J3U78_07360, J3U78_07950.
- Glutathione <=> (5-L-Glutamyl)-L-amino acid. Glutathione + L-Amino acid <=> Cys-Gly + (5-L-Glutamyl)-L-amino acid (R01262, EC 2.3.2.2). Catalysed by gamma-glutamyltranspeptidase / glutathione hydrolase: ggt, J3U78_21090.
- R-S-Glutathione <=> R-S-Cysteinylglycine. R-S-Glutathione + H2O <=> R-S-Cysteinylglycine + L-Glutamate (R03916, EC 2.3.2.2). Catalysed by gamma-glutamyltranspeptidase / glutathione hydrolase: ggt, J3U78_21090.
- R-S-Cysteinylglycine <=> S-Substituted L-cysteine. R-S-Cysteinylglycine + H2O <=> S-Substituted L-cysteine + Glycine (R04951, EC 3.4.11.1). Catalysed by leucyl aminopeptidase: J3U78_07360, J3U78_07950.
- Glutathione disulfide <=> Glutathione. Hydrogen peroxide + 2 Glutathione <=> Glutathione disulfide + 2 H2O (R00274, EC 1.11.1.9). Catalysed by glutathione peroxidase: J3U78_15385.
- Nitroalkane <=> Nitrite. Ethylnitronate + Oxygen + Reduced FMN <=> Acetaldehyde + Nitrite + FMN + H2O (R00025, EC 1.13.12.16). Catalysed by nitronate monooxygenase: J3U78_12995.
- Peptide <=> L-Proline. Peptide + H2O <=> L-Proline + Peptide (R00135, EC 3.4.11.5). Catalysed by proline iminopeptidase: J3U78_03360.
- ITP <=> IDP. ITP + H2O <=> IDP + Orthophosphate (R00719, EC 3.6.1.73). Catalysed by inosine/xanthosine triphosphatase: J3U78_00470.
- ITP <=> IMP. ITP + H2O <=> IMP + Diphosphate (R00720, EC 3.6.1.66). Catalysed by XTP/dITP diphosphohydrolase: J3U78_01200.
- ITP <=> IDP. ATP + IDP <=> ADP + ITP (R00722, EC 2.7.4.6). Catalysed by nucleoside-diphosphate kinase: ndk.
- Ethanol <=> Acetaldehyde. Ethanol + NAD+ <=> Acetaldehyde + NADH + H+ (R00754, EC 1.1.1.1). Catalysed by S-(hydroxymethyl)glutathione dehydrogenase / alcohol dehydrogenase: J3U78_12625.
- D-Ribose <=> D-Ribose 5-phosphate. ATP + D-Ribose <=> ADP + D-Ribose 5-phosphate (R01051, EC 2.7.1.15). Catalysed by ribokinase: rbsK (J3U78_09680).
- ADP-ribose <=> D-Ribose 5-phosphate. ADP-ribose + H2O <=> AMP + D-Ribose 5-phosphate (R01054, EC 3.6.1.13, 3.6.1.-). Catalysed by ADP-ribose diphosphatase: J3U78_05235.
- Butanal <=> Butanoyl-CoA. Butanal + CoA + NAD+ <=> Butanoyl-CoA + NADH + H+ (R01172, EC 1.2.1.10, 1.2.1.87). Catalysed by acetaldehyde dehydrogenase (acetylating): J3U78_17325; acetaldehyde/propanal dehydrogenase: J3U78_11180.
- Butanoylphosphate <=> Butanoyl-CoA. Butanoyl-CoA + Orthophosphate <=> CoA + Butanoylphosphate (R01174, EC 2.3.1.19). Catalysed by phosphate butyryltransferase: yqiS (J3U78_02470).
- O-Acetyl-L-homoserine <=> L-Homocysteine. O-Acetyl-L-homoserine + Hydrogen sulfide <=> L-Homocysteine + Acetate (R01287, EC 2.5.1.49). Catalysed by O-acetylhomoserine (thiol)-lyase: J3U78_16775.
- Acyl-[acyl-carrier protein] <=> trans-2,3-Dehydroacyl-[acyl-carrier protein]. Acyl-[acyl-carrier protein] + NADP+ <=> trans-2,3-Dehydroacyl-[acyl-carrier protein] + NADPH + H+ (R01404, EC 1.3.1.10). Catalysed by enoyl-[acyl-carrier protein] reductase I: J3U78_07315.
- Cob(I)alamin <=> Cobamide coenzyme. ATP + Cob(I)alamin <=> Triphosphate + Cobamide coenzyme (R01492, EC 2.5.1.17). Catalysed by cob(I)alamin adenosyltransferase: J3U78_18535; cob(I)alamin adenosyltransferase: J3U78_19500.
- Deoxycytidine <=> dCMP. ATP + Deoxycytidine <=> ADP + dCMP (R01666, EC 2.7.1.74). Catalysed by deoxyadenosine/deoxycytidine kinase: J3U78_15440.
- Butanoylphosphate <=> Butanoic acid. ATP + Butanoic acid <=> ADP + Butanoylphosphate (R01688, EC 2.7.2.7). Catalysed by butyrate kinase: J3U78_02480.
- (R)-S-Lactoylglutathione <=> (R)-Lactate. (R)-S-Lactoylglutathione + H2O <=> Glutathione + (R)-Lactate (R01736, EC 3.1.2.6). Catalysed by hydroxyacylglutathione hydrolase: J3U78_02245.
- 2-Keto-D-gluconic acid <=> D-Gluconic acid. D-Gluconic acid + FAD <=> 2-Keto-D-gluconic acid + FADH2 (R01741, EC 1.1.99.3). Catalysed by gluconate 2-dehydrogenase alpha chain: J3U78_11000, J3U78_16475; gluconate 2-dehydrogenase gamma chain: J3U78_10995, J3U78_16470.
- O-Acetyl-L-homoserine <=> L-Homoserine. Acetyl-CoA + L-Homoserine <=> CoA + O-Acetyl-L-homoserine (R01776, EC 2.3.1.31). Catalysed by homoserine O-succinyltransferase/O-acetyltransferase: metA.
- O-Acetyl-L-homoserine <=> L-Homocysteine. O-Acetyl-L-homoserine + Thiosulfate + Thioredoxin + H+ <=> L-Homocysteine + Sulfite + Thioredoxin disulfide + Acetate (R02026). Catalysed by cystathionine gamma-synthase: J3U78_10155; O-acetylhomoserine (thiol)-lyase: J3U78_16775.
- (S)-Lactaldehyde <=> Methylglyoxal. (S)-Lactaldehyde + NADP+ <=> Methylglyoxal + NADPH + H+ (R02260, EC 1.1.1.283). Catalysed by methylglyoxal/glyoxal reductase: J3U78_08945, J3U78_13870.
- Nicotinamide-beta-riboside <=> Nicotinamide. Nicotinamide-beta-riboside + Orthophosphate <=> Nicotinamide + alpha-D-Ribose 1-phosphate (R02294, EC 2.4.2.1). Catalysed by purine-nucleoside phosphorylase: deoD.
- Nicotinamide D-ribonucleotide <=> NAD+. ATP + Nicotinamide D-ribonucleotide <=> Diphosphate + NAD+ (R00137, EC 2.7.7.1, 2.7.7.18). Catalysed by nicotinate-nucleotide adenylyltransferase: J3U78_01890; HTH-type transcriptional regulator, transcriptional repressor of NAD biosynthesis genes: nadR.
- Nicotinamide-beta-riboside <=> Nicotinamide D-ribonucleotide. ATP + Nicotinamide-beta-riboside <=> ADP + Nicotinamide D-ribonucleotide (R02324, EC 2.7.1.22). Catalysed by HTH-type transcriptional regulator, transcriptional repressor of NAD biosynthesis genes: nadR.
- Deoxycytidine <=> Deoxyuridine. Deoxycytidine + H2O <=> Deoxyuridine + Ammonia (R02485, EC 3.5.4.5). Catalysed by cytidine deaminase: J3U78_02060, J3U78_02970, J3U78_17160.
- Deoxyuridine <=> dUMP. ATP + Deoxyuridine <=> ADP + dUMP (R02099, EC 2.7.1.21). Catalysed by thymidine kinase: J3U78_18640.
- Deoxyuridine <=> Uracil. Deoxyuridine + Orthophosphate <=> Uracil + 2-Deoxy-D-ribose 1-phosphate (R02484, EC 2.4.2.2, 2.4.2.3, 2.4.2.1). Catalysed by pyrimidine-nucleoside phosphorylase: J3U78_05210; uridine phosphorylase: udp; purine-nucleoside phosphorylase: deoD.
- (R)-S-Lactoylglutathione <=> Methylglyoxal. (R)-S-Lactoylglutathione <=> Glutathione + Methylglyoxal (R02530, EC 4.4.1.5). Catalysed by lactoylglutathione lyase: J3U78_12645.
- 2-Deoxy-D-ribose 1-phosphate <=> 2-Deoxy-D-ribose 5-phosphate (R02749, EC 5.4.2.7). Catalysed by phosphopentomutase: deoB.
- 2-Deoxy-D-ribose 5-phosphate <=> D-Glyceraldehyde 3-phosphate. 2-Deoxy-D-ribose 5-phosphate <=> D-Glyceraldehyde 3-phosphate + Acetaldehyde (R01066, EC 4.1.2.4). Catalysed by deoxyribose-phosphate aldolase: deoC (J3U78_02005).
- 2-Deoxy-D-ribose 5-phosphate <=> Deoxyribose. 2-Deoxy-D-ribose 5-phosphate + ADP <=> Deoxyribose + ATP (R02750, EC 2.7.1.15). Catalysed by ribokinase: rbsK.
- 3-Oxoacyl-[acyl-carrier protein] <=> (3R)-3-Hydroxyacyl-[acyl-carrier protein]. (3R)-3-Hydroxyacyl-[acyl-carrier protein] + NADP+ <=> 3-Oxoacyl-[acyl-carrier protein] + NADPH + H+ (R02767, EC 1.1.1.100). Catalysed by 3-oxoacyl-[acyl-carrier protein] reductase: J3U78_02665, J3U78_05455, fabG, J3U78_20520.
- (3R)-3-Hydroxyacyl-[acyl-carrier protein] <=> trans-2,3-Dehydroacyl-[acyl-carrier protein]. (3R)-3-Hydroxyacyl-[acyl-carrier protein] <=> trans-2,3-Dehydroacyl-[acyl-carrier protein] + H2O (R10208, EC 4.2.1.59). Catalysed by 3-hydroxyacyl-[acyl-carrier-protein] dehydratase: fabZ.
- UDP-N-acetylmuramoyl-L-alanine <=> UDP-N-acetylmuramoyl-L-alanyl-D-glutamate. ATP + UDP-N-acetylmuramoyl-L-alanine + D-Glutamate <=> ADP + Orthophosphate + UDP-N-acetylmuramoyl-L-alanyl-D-glutamate (R02783, EC 6.3.2.9). Catalysed by UDP-N-acetylmuramoylalanine--D-glutamate ligase: J3U78_06210.
- UDP-N-acetylmuramoyl-L-alanyl-D-glutamate <=> UDP-N-acetylmuramoyl-L-alanyl-gamma-D-glutamyl-L-lysine. ATP + UDP-N-acetylmuramoyl-L-alanyl-D-glutamate + L-Lysine <=> ADP + Orthophosphate + UDP-N-acetylmuramoyl-L-alanyl-gamma-D-glutamyl-L-lysine (R02786, EC 6.3.2.7). Catalysed by UDP-N-acetylmuramoyl-L-alanyl-D-glutamate-L-lysine ligase: J3U78_06745.
- UDP-N-acetylmuramoyl-L-alanyl-gamma-D-glutamyl-L-lysine <=> UDPMurNAc(oyl-L-Ala-D-gamma-Glu-L-Lys-D-Ala-D-Ala). ATP + UDP-N-acetylmuramoyl-L-alanyl-gamma-D-glutamyl-L-lysine + D-Alanyl-D-alanine <=> ADP + Orthophosphate + UDPMurNAc(oyl-L-Ala-D-gamma-Glu-L-Lys-D-Ala-D-Ala) (R04573, EC 6.3.2.10). Catalysed by UDP-N-acetylmuramoyl-tripeptide--D-alanyl-D-alanine ligase: J3U78_04295, J3U78_04310, J3U78_04320, J3U78_12045.
- UDPMurNAc(oyl-L-Ala-D-gamma-Glu-L-Lys-D-Ala-D-Ala) <=> MurAc(oyl-L-Ala-D-gamma-Glu-L-Lys-D-Ala-D-Ala)-diphospho-undecaprenol. UDPMurNAc(oyl-L-Ala-D-gamma-Glu-L-Lys-D-Ala-D-Ala) + di-trans,poly-cis-Undecaprenyl phosphate <=> UMP + MurAc(oyl-L-Ala-D-gamma-Glu-L-Lys-D-Ala-D-Ala)-diphospho-undecaprenol (R05629, EC 2.7.8.13). Catalysed by phospho-N-acetylmuramoyl-pentapeptide-transferase: J3U78_06215.
- MurAc(oyl-L-Ala-D-gamma-Glu-L-Lys-D-Ala-D-Ala)-diphospho-undecaprenol <=> Undecaprenyl-diphospho-N-acetylmuramoyl-(N-acetylglucosamine)-L-alanyl-gamma-D-glutamyl-L-lysyl-D-alanyl-D-alanine. MurAc(oyl-L-Ala-D-gamma-Glu-L-Lys-D-Ala-D-Ala)-diphospho-undecaprenol + UDP-N-acetyl-alpha-D-glucosamine <=> Undecaprenyl-diphospho-N-acetylmuramoyl-(N-acetylglucosamine)-L-alanyl-gamma-D-glutamyl-L-lysyl-D-alanyl-D-alanine + UDP (R05662, EC 2.4.1.227). Catalysed by UDP-N-acetylglucosamine--N-acetylmuramyl-(pentapeptide) pyrophosphoryl-undecaprenol N-acetylglucosamine transferase: J3U78_04030.
- XTP <=> Xanthosine 5'-phosphate. XTP + H2O <=> Xanthosine 5'-phosphate + Diphosphate (R02720, EC 3.6.1.66). Catalysed by XTP/dITP diphosphohydrolase: J3U78_01200.
- Pantetheine <=> Pantetheine 4'-phosphate. ATP + Pantetheine <=> ADP + Pantetheine 4'-phosphate (R02971, EC 2.7.1.33). Catalysed by type III pantothenate kinase: J3U78_15875.
- UDP-N-acetylmuramoyl-L-alanine <=> UDP-N-acetylmuramate. ATP + UDP-N-acetylmuramate + L-Alanine <=> ADP + Orthophosphate + UDP-N-acetylmuramoyl-L-alanine (R03193, EC 6.3.2.8). Catalysed by UDP-N-acetylmuramate--alanine ligase: J3U78_00495.
- O-Acetyl-L-homoserine <=> L-Cystathionine. O-Acetyl-L-homoserine + L-Cysteine <=> L-Cystathionine + Acetate (R03217, EC 2.5.1.48). Catalysed by cystathionine gamma-synthase: J3U78_10155.
- 2-Carboxy-2,5-dihydro-5-oxofuran-2-acetate <=> 2-Oxo-2,3-dihydrofuran-5-acetate. 2-Carboxy-2,5-dihydro-5-oxofuran-2-acetate <=> 2-Oxo-2,3-dihydrofuran-5-acetate + CO2 (R03470, EC 4.1.1.44). Catalysed by 4-carboxymuconolactone decarboxylase: J3U78_19565.
- 2',3'-Cyclic AMP <=> 3'-AMP. 2',3'-Cyclic AMP + H2O <=> 3'-AMP (R03537, EC 3.1.4.16). Catalysed by 2',3'-cyclic-nucleotide 2'-phosphodiesterase / 3'-nucleotidase: J3U78_08115, J3U78_14045, J3U78_14065, J3U78_18920, J3U78_20675; 2',3'-cyclic-nucleotide 2'-phosphodiesterase: J3U78_05420.
- 3'-AMP <=> Adenosine. 3'-AMP + H2O <=> Adenosine + Orthophosphate (R01562, EC 3.1.3.6). Catalysed by 2',3'-cyclic-nucleotide 2'-phosphodiesterase / 3'-nucleotidase: J3U78_08115, J3U78_14045, J3U78_14065, J3U78_18920, J3U78_20675.
- 2',3'-Cyclic UMP <=> 3'-UMP. 2',3'-Cyclic UMP + H2O <=> 3'-UMP (R03538, EC 3.1.4.16). Catalysed by 2',3'-cyclic-nucleotide 2'-phosphodiesterase / 3'-nucleotidase: J3U78_08115, J3U78_14045, J3U78_14065, J3U78_18920, J3U78_20675; 2',3'-cyclic-nucleotide 2'-phosphodiesterase: J3U78_05420.
- 3'-UMP <=> Uridine. 3'-UMP + H2O <=> Uridine + Orthophosphate (R01877, EC 3.1.3.6). Catalysed by 2',3'-cyclic-nucleotide 2'-phosphodiesterase / 3'-nucleotidase: J3U78_08115, J3U78_14045, J3U78_14065, J3U78_18920, J3U78_20675.
- Carbamate <=> Carbamoyl phosphate. ATP + Carbamate <=> ADP + Carbamoyl phosphate (R01395, EC 2.7.2.2). Catalysed by carbamate kinase: arcC.
- D-Allose 6-phosphate <=> D-Allulose 6-phosphate (R09030, EC 5.3.1.6). Catalysed by ribose 5-phosphate isomerase B: rpiB.
- L-Selenocysteine <=> L-Alanine + Hydrogen selenide. L-Selenocysteine + Reduced acceptor <=> Hydrogen selenide + L-Alanine + Acceptor (R03599, EC 4.4.1.16). Catalysed by cysteine desulfurase / selenocysteine lyase: J3U78_08170.
- Hydrogen selenide <=> Selenophosphoric acid. ATP + Hydrogen selenide + H2O <=> AMP + Selenophosphoric acid + Orthophosphate (R03595, EC 2.7.9.3). Catalysed by selenide, water dikinase: selD (J3U78_03830).
- Phylloquinone <=> Phylloquinol. Phylloquinone + NADH + H+ <=> Phylloquinol + NAD+ (R03816, EC 1.6.5.2). Catalysed by NAD(P)H dehydrogenase (quinone): wrbA.
- Glutaminyl-tRNA <=> L-Glutamyl-tRNA(Gln). Glutaminyl-tRNA + L-Glutamate + Orthophosphate + ADP <=> L-Glutamyl-tRNA(Gln) + L-Glutamine + ATP + H2O (R03905, EC 6.3.5.7). Catalysed by aspartyl-tRNA(Asn)/glutamyl-tRNA(Gln) amidotransferase subunit A: gatA (J3U78_09955); aspartyl-tRNA(Asn)/glutamyl-tRNA(Gln) amidotransferase subunit B: gatB (J3U78_09950); aspartyl-tRNA(Asn)/glutamyl-tRNA(Gln) amidotransferase subunit C: gatC (J3U78_09960).
- L-Glutamyl-tRNA(Gln) <=> L-Glutamate. ATP + L-Glutamate + tRNA(Gln) <=> AMP + Diphosphate + L-Glutamyl-tRNA(Gln) (R03651, EC 6.1.1.24). Catalysed by nondiscriminating glutamyl-tRNA synthetase: J3U78_13620.
- 2',3'-Cyclic CMP <=> 3'-CMP. 2',3'-Cyclic CMP + H2O <=> 3'-CMP (R03929, EC 3.1.4.16). Catalysed by 2',3'-cyclic-nucleotide 2'-phosphodiesterase / 3'-nucleotidase: J3U78_08115, J3U78_14045, J3U78_14065, J3U78_18920, J3U78_20675; 2',3'-cyclic-nucleotide 2'-phosphodiesterase: J3U78_05420.
- 3'-CMP <=> Cytidine. 3'-CMP + H2O <=> Cytidine + Orthophosphate (R02370, EC 3.1.3.6). Catalysed by 2',3'-cyclic-nucleotide 2'-phosphodiesterase / 3'-nucleotidase: J3U78_08115, J3U78_14045, J3U78_14065, J3U78_18920, J3U78_20675.
- 2-Methylbut-2-enoyl-CoA <=> (S)-2-Methylbutanoyl-CoA. (S)-2-Methylbutanoyl-CoA + Acceptor <=> 2-Methylbut-2-enoyl-CoA + Reduced acceptor (R03172, EC 1.3.8.1, 1.3.8.7). Catalysed by butyryl-CoA dehydrogenase: J3U78_18570; acyl-CoA dehydrogenase: J3U78_16955.
- 4-Hydroxyphenylethanol <=> 4-Hydroxyphenylacetaldehyde. 4-Hydroxyphenylethanol + NAD+ <=> 4-Hydroxyphenylacetaldehyde + NADH + H+ (R04304, EC 1.1.1.90). Catalysed by aryl-alcohol dehydrogenase: J3U78_17595.
- L-Selenocysteine <=> L-Selenocystathionine. O-Phosphorylhomoserine + L-Selenocysteine <=> L-Selenocystathionine + Orthophosphate (R04944, EC 2.5.1.48). Catalysed by cystathionine gamma-synthase: J3U78_10155.
- L-Selenocystathionine <=> Selenohomocysteine. L-Selenocystathionine + H2O <=> Selenohomocysteine + Ammonia + Pyruvate (R04941, EC 4.4.1.13). Catalysed by cysteine-S-conjugate beta-lyase: J3U78_07880.
- Selenohomocysteine <=> L-Selenomethionine. Selenohomocysteine + 5-Methyltetrahydropteroyltri-L-glutamate <=> L-Selenomethionine + Tetrahydropteroyltri-L-glutamate (R09365, EC 2.1.1.13, 2.1.1.14). Catalysed by 5-methyltetrahydrofolate--homocysteine methyltransferase: metH; 5-methyltetrahydropteroyltriglutamate--homocysteine methyltransferase: metE; methionine synthase / methylenetetrahydrofolate reductase (NADH): J3U78_13690.
- L-Selenomethionine <=> Methaneselenol. L-Selenomethionine + H2O <=> Methaneselenol + Ammonia + 2-Oxobutanoate (R04770, EC 4.4.1.11). Catalysed by methionine-gamma-lyase: megL.
- L-Selenomethionine <=> Selenomethionyl-tRNA(Met). ATP + L-Selenomethionine + tRNA(Met) <=> AMP + Diphosphate + Selenomethionyl-tRNA(Met) (R04773, EC 6.1.1.10). Catalysed by methionyl-tRNA synthetase: metG (J3U78_15605), J3U78_16855.
- L-Selenocysteine <=> L-Selenocystathionine. O-Succinyl-L-homoserine + L-Selenocysteine <=> L-Selenocystathionine + Succinate (R04946, EC 2.5.1.48). Catalysed by cystathionine gamma-synthase: J3U78_10155.
- 2',3'-Cyclic GMP <=> Guanosine 3'-phosphate. 2',3'-Cyclic GMP + H2O <=> Guanosine 3'-phosphate (R05135, EC 3.1.4.16). Catalysed by 2',3'-cyclic-nucleotide 2'-phosphodiesterase / 3'-nucleotidase: J3U78_08115, J3U78_14045, J3U78_14065, J3U78_18920, J3U78_20675; 2',3'-cyclic-nucleotide 2'-phosphodiesterase: J3U78_05420.
- Guanosine 3'-phosphate <=> Guanosine. Guanosine 3'-phosphate + H2O <=> Guanosine + Orthophosphate (R02148, EC 3.1.3.6). Catalysed by 2',3'-cyclic-nucleotide 2'-phosphodiesterase / 3'-nucleotidase: J3U78_08115, J3U78_14045, J3U78_14065, J3U78_18920, J3U78_20675.
- trans-3-Chloroallyl aldehyde <=> trans-3-Chloro-2-propene-1-ol. trans-3-Chloro-2-propene-1-ol + NAD+ <=> trans-3-Chloroallyl aldehyde + NADH + H+ (R05233, EC 1.1.1.1). Catalysed by S-(hydroxymethyl)glutathione dehydrogenase / alcohol dehydrogenase: J3U78_12625.
- cis-3-Chloroallyl aldehyde <=> cis-3-Chloro-2-propene-1-ol. cis-3-Chloro-2-propene-1-ol + NAD+ <=> cis-3-Chloroallyl aldehyde + NADH + H+ (R05234, EC 1.1.1.1). Catalysed by S-(hydroxymethyl)glutathione dehydrogenase / alcohol dehydrogenase: J3U78_12625.
- 4-Chlorocatechol <=> 5-Chloro-2-hydroxymuconic semialdehyde. 4-Chlorocatechol + Oxygen <=> 5-Chloro-2-hydroxymuconic semialdehyde (R05406, EC 1.13.11.2). Catalysed by catechol 2,3-dioxygenase: J3U78_16570.
- (R)-Lipoate <=> Lipoyl-AMP. ATP + (R)-Lipoate <=> Diphosphate + Lipoyl-AMP (R07770, EC 6.3.1.20). Catalysed by lipoate---protein ligase: J3U78_20880.
- (S)-2-Aminobutanoate <=> 2-Oxobutanoate. (S)-2-Aminobutanoate + 2-Oxoglutarate <=> 2-Oxobutanoate + L-Glutamate (R10991, EC 2.6.1.42). Catalysed by branched-chain amino acid aminotransferase: J3U78_04555, J3U78_05275.
- (R)-Lipoate <=> Enzyme N6-(lipoyl)lysine. ATP + (R)-Lipoate + [Lipoyl-carrier protein]-L-lysine <=> Protein N6-(lipoyl)lysine + AMP + Diphosphate (R11143, EC 6.3.1.20). Catalysed by lipoate---protein ligase: J3U78_20880.
- Acyl-[acyl-carrier protein] <=> Acyl phosphate. Acyl-[acyl-carrier protein] + Orthophosphate <=> Acyl phosphate + Acyl-carrier protein (R12240, EC 2.3.1.274). Catalysed by phosphate acyltransferase: plsX (J3U78_05945).
- (R)-Lipoate <=> Lipoylprotein. ATP + (R)-Lipoate + Glycine cleavage system H <=> Lipoylprotein + AMP + Diphosphate (R12433, EC 6.3.1.20). Catalysed by lipoate---protein ligase: J3U78_20880.
- Dihydrolipoate <=> Dihydrolipoyl-AMP. ATP + Dihydrolipoate <=> Dihydrolipoyl-AMP + Diphosphate (R12434). Catalysed by lipoate---protein ligase: J3U78_20880.
- Acyl-[acyl-carrier protein] + Malonyl-[acyl-carrier protein] <=> 3-Oxoacyl-[acyl-carrier protein] + CO2 + Acyl-carrier protein (R02768, EC 2.3.1.179). Catalysed by 3-oxoacyl-[acyl-carrier-protein] synthase II: fabF.

[Other genes on the map]
- atpB (J3U78_18730): F0F1 ATP synthase subunit A [K02108]
- atpF (J3U78_18740): F0F1 ATP synthase subunit B [K02109]
- atpE (J3U78_18735): F0F1 ATP synthase subunit C [K02110]
- J3U78_18750: F0F1 ATP synthase subunit alpha [K02111; EC 7.1.2.2, 7.2.2.1]
- J3U78_11135: hypothetical protein [K02112; EC 7.1.2.2, 7.2.2.1]
- atpD (J3U78_18760): F0F1 ATP synthase subunit beta [K02112; EC 7.1.2.2, 7.2.2.1]
- J3U78_18745: F0F1 ATP synthase subunit delta [K02113]
- J3U78_18765: F0F1 ATP synthase subunit epsilon [K02114]
- J3U78_18755: F0F1 ATP synthase subunit gamma [K02115]
- J3U78_06405: cbb3-type cytochrome c oxidase subunit I [K02274; EC 7.1.1.9]
- J3U78_20760: b(o/a)3-type cytochrome-c oxidase subunit 1 [K02274; EC 7.1.1.9]
- coxB (J3U78_06410): cytochrome c oxidase subunit II [K02275; EC 7.1.1.9]
- J3U78_20765: cytochrome c oxidase subunit II [K02275; EC 7.1.1.9]
- J3U78_06400: cytochrome (ubi)quinol oxidase subunit III [K02276; EC 7.1.1.9]
- J3U78_06395: cytochrome C oxidase subunit IV family protein [K02277; EC 7.1.1.9]
- J3U78_20775: glucosamine-6-phosphate deaminase [K02564; EC 3.5.99.6]
- J3U78_00545: penicillin-binding protein [K03693]
- J3U78_07970: NAD(P)/FAD-dependent oxidoreductase [K03885; EC 1.6.5.9]
- J3U78_14015: FAD-dependent oxidoreductase [K03885; EC 1.6.5.9]
- J3U78_04925: ubiquinol-cytochrome c reductase iron-sulfur subunit [K03886; EC 7.1.1.8]
- J3U78_04920: cytochrome b6 [K03887; EC 7.1.1.8]
- J3U78_04915: c-type cytochrome [K03888; EC 7.1.1.8]
- J3U78_04820: PBP1A family penicillin-binding protein [K05366; EC 2.4.99.28, 3.4.16.4]
- J3U78_05160: D-alanyl-D-alanine carboxypeptidase [K07258; EC 3.4.16.4]
- J3U78_14100: D-alanyl-D-alanine carboxypeptidase [K07258; EC 3.4.16.4]
- J3U78_15395: D-alanyl-D-alanine carboxypeptidase [K07258; EC 3.4.16.4]
- dacB (J3U78_03840): D-alanyl-D-alanine carboxypeptidase/D-alanyl-D-alanine-endopeptidase [K07259; EC 3.4.16.4, 3.4.21.-]
- dacB (J3U78_12680): D-alanyl-D-alanine carboxypeptidase/D-alanyl-D-alanine-endopeptidase [K07259; EC 3.4.16.4, 3.4.21.-]
- J3U78_12115: D-alanyl-D-alanine carboxypeptidase family protein [K07260; EC 3.4.17.14]
- vanY (J3U78_19985): VanY-A/VanY-F/VanY-M family D-Ala-D-Ala carboxypeptidase [K07260; EC 3.4.17.14]
- J3U78_06220: stage V sporulation protein D [K08384]
- J3U78_06225: PASTA domain-containing protein [K08724]
- J3U78_00160: pyridoxal phosphate-dependent aminotransferase [K08969; EC 2.6.1.117]
- J3U78_01325: PBP1A family penicillin-binding protein [K12555; EC 2.4.99.28, 3.4.16.4]
- J3U78_07900: penicillin-binding protein [K18770; EC 2.4.99.28, 3.4.16.4]
- J3U78_18455: PBP1A family penicillin-binding protein [K21464; EC 2.4.99.28, 3.4.16.4]
- J3U78_02200: penicillin-binding protein 2 [K21465]
- J3U78_04395: penicillin-binding protein 2 [K21465]
- J3U78_06760: aldehyde dehydrogenase [K25072; EC 1.2.99.10, 1.2.99.-]
- J3U78_21225: fumarylacetoacetate hydrolase family protein [K29029; EC 5.3.2.2]

[Modules complete in this genome]
- Lysine biosynthesis, DAP dehydrogenase pathway, aspartate => lysine (M00526)
- Valine/isoleucine biosynthesis, pyruvate => valine / 2-oxobutanoate => isoleucine (M00019)
- Cysteine biosynthesis, serine => cysteine (M00021)
- Shikimate pathway, phosphoenolpyruvate + erythrose-4P => chorismate (M00022)
- Riboflavin biosynthesis, plants and bacteria, GTP => riboflavin/FMN/FAD (M00125)
- Tetrahydrofolate biosynthesis, GTP => THF (M00126)
- C10-C20 isoprenoid biosynthesis, bacteria (M00364)
- Ornithine biosynthesis, glutamate => ornithine (M00028)
- Guanine ribonucleotide biosynthesis, IMP => GDP,GTP (M00050)
- Pyrimidine ribonucleotide biosynthesis, UMP => UDP/UTP,CDP/CTP (M00052)
- Deoxyribonucleotide biosynthesis, ADP/GDP/CDP/UDP => dATP/dGTP/dCTP/dUTP (M00053)
- beta-Oxidation, acyl-CoA synthesis (M00086)
- Polyamine biosynthesis, arginine => agmatine => putrescine => spermidine (M00133)
- C1-unit interconversion, prokaryotes (M00140)
- Histidine degradation, histidine => N-formiminoglutamate => glutamate (M00045)
- Citrate cycle, first carbon oxidation, oxaloacetate => 2-oxoglutarate (M00010)
- Citrate cycle, second carbon oxidation, 2-oxoglutarate => oxaloacetate (M00011)
- Glycolysis, core module involving three-carbon compounds (M00002)
- Gluconeogenesis, oxaloacetate => fructose-6P (M00003)
- PRPP biosynthesis, ribose-5P => PRPP (M00005)
- Pantothenate biosynthesis, valine/L-aspartate => pantothenate (M00119)
- Pentose phosphate pathway, non-oxidative phase, fructose-6P => ribose-5P (M00007)
- Citrate cycle (TCA cycle, Krebs cycle) (M00009)
- Methionine biosynthesis, aspartate => homoserine => methionine (M00017)
- Threonine biosynthesis, aspartate => homoserine => threonine (M00018)
- Coenzyme A biosynthesis, pantothenate => CoA (M00120)
- C5 isoprenoid biosynthesis, non-mevalonate pathway (M00096)
- Cytochrome bc1 complex respiratory unit (M00151)
- Cytochrome c oxidase, prokaryotes (M00155)
- Glycine cleavage system (M00621)
- Cytochrome aa3-600 menaquinol oxidase (M00416)
- Isoleucine biosynthesis, threonine => 2-oxobutanoate => isoleucine (M00570)
- Catechol meta-cleavage, catechol => acetyl-CoA / 4-methylcatechol => propanoyl-CoA (M00569)
- F-type ATPase, prokaryotes and chloroplasts (M00157)
- Phosphate acetyltransferase-acetate kinase pathway, acetyl-CoA => acetate (M00579)
- Leucine biosynthesis, 2-oxoisovalerate => 2-oxoisocaproate (M00432)
- Fatty acid biosynthesis, initiation (M00082)
- Fatty acid biosynthesis, elongation (M00083)
- Pyruvate oxidation, pyruvate => acetyl-CoA (M00307)
- Cysteine biosynthesis, methionine => cysteine (M00609)
- beta-Oxidation (M00087)
- Phosphatidylethanolamine (PE) biosynthesis, PA => PS => PE (M00093)
- Arginine biosynthesis, ornithine => arginine (M00844)
- Lipoic acid biosynthesis, animals and bacteria, octanoyl-ACP => dihydrolipoyl-H => dihydrolipoyl-E2 (M00883)
- Molybdenum cofactor biosynthesis, GTP => molybdenum cofactor (M00880)
- Proline degradation, proline => glutamate (M00970)
- Proline metabolism (M00972)
- Heme biosynthesis, bacteria, glutamyl-tRNA => coproporphyrin III => heme (M00926)
- UDP-GlcNAc biosynthesis, prokaryotes, Fru-6P => UDP-GlcNAc (M00909)
- Thiamine salvage pathway, HMP/HET => TMP (M00899)
- UDP-MurNAc biosynthesis, Fru-6P => UDP-MurNAc (M00995)
- UDP-ManNAcA biosynthesis, UDP-GlcNAc => UDP-ManNAcA (M01014)

[Related pathways]
- Glycolysis / Gluconeogenesis; Citrate cycle (TCA cycle); Pentose phosphate pathway; Pentose and glucuronate interconversions; Fructose and mannose metabolism; Galactose metabolism; Fatty acid biosynthesis; Fatty acid degradation; Mycolic acid biosynthesis; Steroid biosynthesis; Ubiquinone and other terpenoid-quinone biosynthesis; Oxidative phosphorylation; Arginine biosynthesis; Purine metabolism; Pyrimidine metabolism; Alanine, aspartate and glutamate metabolism; Glycine, serine and threonine metabolism; Monobactam biosynthesis; Cysteine and methionine metabolism; Valine, leucine and isoleucine degradation; Valine, leucine and isoleucine biosynthesis; Lysine biosynthesis; Lysine degradation; Arginine and proline metabolism; Histidine metabolism; Tyrosine metabolism; Phenylalanine metabolism; Benzoate degradation; Tryptophan metabolism; Phenylalanine, tyrosine and tryptophan biosynthesis; Novobiocin biosynthesis; beta-Alanine metabolism; Taurine and hypotaurine metabolism; Selenocompound metabolism; Cyanoamino acid metabolism; D-Amino acid metabolism; Glutathione metabolism; Amino sugar and nucleotide sugar metabolism; Lipopolysaccharide biosynthesis; O-Antigen nucleotide sugar biosynthesis; O-Antigen repeat unit biosynthesis; Exopolysaccharide biosynthesis; Peptidoglycan biosynthesis; Teichoic acid biosynthesis; Glycerolipid metabolism; Inositol phosphate metabolism; Glycerophospholipid metabolism; alpha-Linolenic acid metabolism; Pyruvate metabolism; Dioxin degradation; Xylene degradation; Chloroalkane and chloroalkene degradation; Naphthalene degradation; Glyoxylate and dicarboxylate metabolism; Propanoate metabolism; Styrene degradation; Butanoate metabolism; C5-Branched dibasic acid metabolism; One carbon pool by folate; Methane metabolism; Carbon fixation by Calvin cycle; Other carbon fixation pathways; Thiamine metabolism; Riboflavin metabolism; Vitamin B6 metabolism; Nicotinate and nicotinamide metabolism; Pantothenate and CoA biosynthesis; Biotin metabolism; Lipoic acid metabolism; Folate biosynthesis; Porphyrin metabolism; Terpenoid backbone biosynthesis; Pinene, camphor and geraniol degradation; Sesquiterpenoid and triterpenoid biosynthesis; Nitrogen metabolism; Sulfur metabolism; Biosynthesis of various plant secondary metabolites
